One subsystem of Path2Models BMID000000140656, a genome-scale metabolic model of Clostridium difficile (strain 630): 1 reaction and 3 genes.
The model assigns no subsystems; reactions are grouped by the KEGG pathway of their KEGG reaction, so a group may be only a fragment of its pathway. Arrows are two-way because the pipeline did not curate directions.

- H(+) + NADH(2-) + acetyl-CoA(4-) <=> CoA + acetaldehyde + NAD(+) in the intracellular. acetaldehyde:NAD+ oxidoreductase (CoA-acetylating) (EC 1.2.1.10), encoded by CD630_03340 or CD630_29660 or MetaCyc_GJFE_3200_MONOMER.

Subsystem: Dioxin degradation